# Base excision repair - Chlamydia trachomatis D/UW-3/CX
KEGG pathway ctr03410
Organism: Chlamydia trachomatis D/UW-3/CX (Prokaryotes > Bacteria > Chlamydiota > Chlamydia)
The steps and any description are KEGG's general ones. This genome's genes are matched to them by orthology.
Class: Genetic Information Processing > Replication and repair

Base excision repair (BER) is the predominant DNA damage repair pathway for the processing of small base lesions, derived from oxidation and alkylation damages. BER is normally defined as DNA repair initiated by lesion-specific DNA glycosylases and completed by either of the two sub-pathways: short-patch BER where only one nucleotide is replaced and long-patch BER where 2-13 nucleotides are replaced. Each sub-pathway of BER relies on the formation of protein complexes that assemble at the site of the DNA lesion and facilitate repair in a coordinated fashion. This process of complex formation appears to provide an increase in specificity and efficiency to the BER pathway, thereby facilitating the maintenance of genome integrity by preventing the accumulation of highly toxic repair intermediates.

Genes
nfo (CT_625): endonuclease IV [K01151; EC 3.1.21.2]
ligA (CT146): NAD-dependent DNA ligase LigA [K01972; EC 6.5.1.2]
dnlJ (CT_146): NAD-dependent DNA ligase LigA [K01972; EC 6.5.1.2]
polA (CT493): DNA polymerase I [K02335; EC 2.7.7.7]
mutY (CT_107): A/G-specific adenine glycosylase [K03575; EC 3.2.2.31]
ung (CT_607): uracil DNA glycosylase [K03648; EC 3.2.2.27]
recJ (CT_447): single-stranded-DNA-specific exonuclease [K07462; EC 3.1.-.-]
nth (CT_697): endonuclease III [K10773; EC 3.2.2.-, 4.2.99.18]
